One subsystem of BC (cumbof/muODE), a genome-scale metabolic model of an organism or community that the file does not name: 4 reactions and 1 gene.

- NAD + Cholate → H+ + NADH + 3alpha,12alpha-Dihydroxy-7-oxo-5beta-cholanate in the cytosol. 3alpha,7alpha,12alpha-Trihydroxy-5beta-cholanate:NAD+ 7-oxidoreductase (EC 1.1.1.159), encoded by CP022412_2_3458. KEGG R02792; MetaNetX MNXR107726.
- NAD + Chenodiol → H+ + NADH + (3alpha,5beta)-3-hydroxy-7-oxocholan-24-oate in the cytosol. chenodeoxycholate dehydrogenase chenodeoxycholate dehydrogenase (EC 1.1.1.159), encoded by CP022412_2_3458.
- NAD [cytosol] + Cholate [extracellular space] → H+ [cytosol] + NADH [cytosol] + 3alpha,12alpha-Dihydroxy-7-oxo-5beta-cholanate [extracellular space]. 7-alpha hydroxysteroid dehydrogenase, NAD+ dependent, cholate specific (EC 1.1.1.159), encoded by CP022412_2_3458.
- NAD [cytosol] + Chenodiol [extracellular space] → H+ [cytosol] + NADH [cytosol] + (3alpha,5beta)-3-hydroxy-7-oxocholan-24-oate [extracellular space]. 7-alpha hydroxysteroid dehydrogenase, NAD+ dependent (EC 1.1.1.159), encoded by CP022412_2_3458.

Subsystem: PWY-8254